glycogen degradation I in Turicimonas muris
Subsystem of YL45 (AGStecher/OMM12-Resource), a genome-scale metabolic model of Turicimonas muris. It holds 5 reactions and 1 gene.

- Glucose-1-phosphate <=> D-glucose-6-phosphate in the cytosol. alpha-D-Glucose 1-phosphate 1,6-phosphomutase (EC 5.4.2.2, 2.7.5.1), encoded by QQQ97635_1. KEGG R08639; MetaNetX MNXR102548.
- Ribose 1-phosphate <=> ribose-5-phosphate in the cytosol. D-Ribose 1,5-phosphomutase (EC 5.4.2.2, 2.7.5.1), encoded by QQQ97635_1. MetaNetX MNXR106810.
- alpha-D-Hexose 1-phosphate <=> alpha-D-Hexose 6-phosphate in the cytosol. alpha-D-Hexose 1-phosphate 1,6-phosphomutase (EC 5.4.2.2, 2.7.5.1), encoded by QQQ97635_1. KEGG R03319; MetaNetX MNXR108091.
- Glucose-1-phosphate <=> beta-D-Glucose 6-phosphate in the cytosol. alpha-D-glucose 1,6-phosphomutase (EC 5.4.2.2, 2.7.5.1), encoded by QQQ97635_1.
- Ribose 1-phosphate <=> alpha-D-Ribose 5-phosphate in the cytosol. D-Ribose 1,5-phosphomutase (EC 5.4.2.2, 2.7.5.1), encoded by QQQ97635_1.